Sterol Biosynthesis in an organism or community that the file does not name
Subsystem of SRR9222043.asm1 (Gibbons-Lab/2021_microbiome_course_data), a genome-scale metabolic model of an organism or community that the file does not name. It holds 7 reactions and 4 genes.
The model file names no subsystems; reactions are grouped by the subsystem or pathway that their identifiers have in BiGG, VMH, KEGG or MetaCyc, so a group may be only a fragment of its pathway.

1. Hydroxymethylglutaryl CoA reductase, EC 1.1.1.34
   CoA + R Mevalonate + 2 NADP+ <-> 2 H+ + Hydroxymethylglutaryl CoA + 2 NADPH  (cytosol)
   Genes: k141_143_18

2. Mevalonate kinase  atp, EC 2.7.1.36
   ATP + R Mevalonate -> R 5 Phosphomevalonate + ADP + H+  (cytosol)
   Genes: k141_166_14

3. Phosphomevalonate kinase, EC 2.7.4.2
   R 5 Phosphomevalonate + ATP -> R 5 Diphosphomevalonate + ADP  (cytosol)
   Genes: k141_166_12

4. Diphosphomevalonate decarboxylase, EC 4.1.1.33
   R 5 Diphosphomevalonate + ATP -> ADP + CO2 + Isopentenyl diphosphate + Phosphate  (cytosol)
   Genes: k141_166_13

5. Mevalonate kinase  ctp, EC 2.7.1.36
   CTP + R Mevalonate -> R 5 Phosphomevalonate + CDP + H+  (cytosol)
   Genes: k141_166_14

6. Mevalonate kinase  gtp, EC 2.7.1.36
   GTP + R Mevalonate -> R 5 Phosphomevalonate + GDP + H+  (cytosol)
   Genes: k141_166_14

7. Mevalonate kinase  utp, EC 2.7.1.36
   R Mevalonate + UTP -> R 5 Phosphomevalonate + H+ + UDP  (cytosol)
   Genes: k141_166_14

Genes: k141_166_13, k141_143_18, k141_166_14, k141_166_12